Cysteine and methionine metabolism in Levilactobacillus brevis
Subsystem of Lactobacillus brevis strain SRCM101174 (Tjmoutinho/Lactobacillus), a genome-scale metabolic model of Levilactobacillus brevis. It holds 5 reactions and 5 genes.
The model file names no subsystems; reactions are grouped by the subsystem or pathway that their identifiers have in BiGG, VMH, KEGG or MetaCyc, so a group may be only a fragment of its pathway.

- H2O + 5-Methylthioadenosine <=> Adenine + 5-Methylthio-D-ribose in the cytosol. Methylthioadenosine methylthioribohydrolase (EC 3.2.2.16, 3.2.2.9), encoded by 1580__SBML_DOT~SBML_DOT__peg_._1466 and 1580__SBML_DOT~SBML_DOT__peg_._1466.
- H2O + S-Adenosyl-homocysteine <=> Adenine + S-Ribosylhomocysteine in the cytosol. S-Adenosyl-L-homocysteine homocysteinylribohydrolase (EC 3.2.2.9), encoded by 1580__SBML_DOT~SBML_DOT__peg_._1466 and 1580__SBML_DOT~SBML_DOT__peg_._1466.
- H2O + ATP + L-Methionine => Phosphate + PPi + S-Adenosyl-L-methionine + H+ in the cytosol. ATP:L-methionine S-adenosyltransferase (EC 2.5.1.6), encoded by 1580__SBML_DOT~SBML_DOT__peg_._1621.
- NAD + 3-Mercaptolactate <=> NADH + H+ + Mercaptopyruvate in the cytosol. 3-Mercaptolactate:NAD+ oxidoreductase (EC 1.1.1.27), encoded by 1580__SBML_DOT~SBML_DOT__peg_._1433 or 1580__SBML_DOT~SBML_DOT__peg_._530.
- H2O + S-Adenosyl-homocysteine <=> Homocysteine + Adenosine in the cytosol. S-Adenosyl-L-homocysteine hydrolase (EC 3.3.1.1), encoded by 1580__SBML_DOT~SBML_DOT__peg_._1140.